Zeatin biosynthesis in Coxiella burnetii (strain CbuK_Q154)
Subsystem of Path2Models BMID000000140820, a genome-scale metabolic model of Coxiella burnetii (strain CbuK_Q154). It holds 1 reaction and 1 gene.
The model assigns no subsystems; reactions are grouped by the KEGG pathway of their KEGG reaction, so a group may be only a fragment of its pathway. Arrows are two-way because the pipeline did not curate directions.

1. delta2-isopentenyl-diphosphate:tRNA isopentenyltransferase, EC 2.5.1.75, 2.5.1.8
   Dimethylallyl diphosphate + polynucleotide <=> diphosphate(3-) + tRNA containing 6-isopentenyladenosine  (intracellular)
   Genes: CbuK_0951